SRR9206505.asm1 (Gibbons-Lab/2021_microbiome_course_data): genome-scale metabolic model of an organism or community that the file does not name
File SRR9206505.asm1.xml.gz in the GitHub repository Gibbons-Lab/2021_microbiome_course_data.
Description: This model was built with CarveMe version 1.5.1

The model has 2658 reactions, 1615 metabolites and 777 genes. Metabolites by compartment: cytosol 1062, periplasm 279, extracellular space 274.
The model file names no subsystems; reactions are grouped by the subsystem or pathway that their identifiers have in BiGG, VMH, KEGG or MetaCyc, so a group may be only a fragment of its pathway.

Subsystems (reactions, genes):
- Exchange and demand reactions: 271, 0
- Transport, Inner Membrane: 226, 84
- Transport: 158, 90
- Alternate Carbon Metabolism: 132, 124
- Cofactor and Prosthetic Group Biosynthesis: 129, 107
- Nucleotide Salvage Pathway: 118, 58
- Glycerophospholipid metabolism: 107, 18
- PHAs Metabolism: 95, 3
- Transport, Outer Membrane Porin: 84, 5
- Inorganic Ion Transport and Metabolism: 54, 53
- Amino Acid Metabolism: 53, 24
- Nucleotide Metabolism: 47, 20
- Transport, Outer Membrane: 46, 7
- Reactions with no subsystem: 46, 35
- Cell Envelope Biosynthesis: 44, 35
- Transport, extracellular: 41, 30
- Fatty Acid Metabolism: 38, 13
- Murein Recycling: 35, 17
- Membrane Lipid Metabolism: 29, 14
- Arginine and proline metabolism: 29, 20
- Glycolysis / Gluconeogenesis: 29, 47
- Purine and Pyrimidine Biosynthesis: 28, 31
- Methionine Metabolism: 27, 21
- Oxidative Phosphorylation: 27, 38
- Valine, leucine, and isoleucine metabolism: 22, 23
- Cofactor and Prosthetic Group Metabolism: 21, 25
- Tyrosine, Tryptophan, and Phenylalanine Metabolism: 21, 28
- Pyrimidine metabolism: 21, 8
- Pyruvate metabolism: 19, 25
- Amino acids and related molecules: 18, 14
- Folate Metabolism: 18, 19
- Histidine metabolism: 18, 18
- Cysteine Metabolism: 17, 29
- Butanoate metabolism: 17, 18
- Murein Biosynthesis: 16, 9
- Citric Acid Cycle: 16, 20
- Transport, solvent extrusion: 16, 6
- Threonine and Lysine Metabolism: 16, 22
- Pentose phosphate pathway: 15, 18
- Nitrogen metabolism: 14, 11
- Glycine and Serine Metabolism: 14, 19
- Lipid Metabolism: 11, 8
- Purine metabolism: 11, 7
- Carbohydrates and related molecules: 11, 9
- Xenobiotic tolerance: 11, 5
- ATP-driven transport: 10, 7
- Alanine and Aspartate Metabolism: 9, 14
- Starch and sucrose metabolism: 9, 8
- Central Metabolism: 8, 10
- Fructose and mannose metabolism: 8, 11
- Carbohydrate Metabolism: 8, 5
- Energy Production and Conversion: 8, 7
- Alternate Carbon and Nitrogen source, Amines and Polyamines Metabolism: 8, 2
- Iron uptake and metabolism: 8, 3
- Polyprenyl Metabolism: 8, 3
- Valine, leucine and isoleucine degradation: 8, 9
- Glutamate metabolism: 8, 16
- Metabolite Repair: 8, 2
- Transport, ABC system: 7, 6
- Alternate Carbon, Levulinate Metabolism: 7, 2
- Lipids: 7, 8
- Nucleotides: 7, 7
- Redox Metabolism: 7, 9
- Glycine, serine and threonine metabolism: 7, 9
- Fatty acid activation: 7, 6
- Lysine metabolism: 6, 3
- Secondary transporters: 6, 7
- Fatty Acid Degradation: 6, 8
- Selenoamino acid metabolism: 6, 6
- Transport of unknown mechanism: 6, 1
- Methylglyoxal Metabolism: 6, 11
- Aromatic Compound degradation: 6, 3
- Folate biosynthesis: 6, 4
- Aromatic Compounds Degradation, B Ketoadipate pathway: 5, 0
- Lysine biosynthesis: 5, 5
- Propanoate metabolism: 5, 4
- TCA cycle: 5, 10
- 4 hydroxyphenylacetate catabolism: 5, 1
- Galactose metabolism: 5, 4
- Glyoxylate Metabolism: 5, 3
- Xylan Metabolism: 5, 4
- Vitamins and Cofactor Biosynthesis: 5, 3
- Anaplerotic Reactions: 5, 5
- NAD Metabolism: 5, 3
- Nucleotides and nucleic acids: 4, 3
- Stickland Reaction: 4, 3
- Alginate biosynthesis: 4, 2
- Sulfur metabolism: 4, 3
- Heavy Metal Tolerance: 4, 3
- Membrane bioenergetics: 4, 4
- Sterol Biosynthesis: 4, 1
- Fatty acid synthesis: 4, 8
- Amino acid metabolism: Valine, Leucine and Isoleucine biosynthesis: 3, 3
- Riboflavin metabolism: 3, 4
- Thiamine metabolism: 3, 2
- Other Amino Acid Metabolism: 3, 2
- Phenylalanine, tyrosine and tryptophan biosynthesis: 3, 3
- Nicotinate and nicotinamide metabolism: 3, 3
- Glyoxylate and dicarboxylate metabolism: 3, 5
- One carbon pool by folate: 3, 4
- Pyrimidine catabolism: 3, 3
- Oxidoreduction of electron transfer metabolites: 3, 4
- Terpenoid backbone biosynthesis: 3, 3
- Mannan Metabolism: 3, 1
- Inositol phosphate metabolism: 3, 3
- Pantothenate and CoA biosynthesis: 2, 2
- Ubiquinone and other terpenoid-quinone biosynthesis: 2, 2
- Benzoate degradation: 2, 1
- Pentose and glucuronate interconversions: 2, 2
- aminophosphonate metabolism: 2, 3
- Phosphonate and phosphinate metabolism: 2, 2
- Coenzymes and prosthetic groups: 2, 2
- Purine metabolism (De novo): 2, 2
- beta-Alanine metabolism: 2, 2
- ROS Detoxification: 2, 2
- Alternate Carbon, Ascorbate and Aldarate Metabolism: 2, 1
- Photosynthesis: 2, 2
- Glucan Metabolism: 2, 2
- Glutathione metabolism: 2, 2
- Nitrite metabolism: 2, 2
- Tyrosine metabolism: 2, 1
- Channel-type facilitator: 2, 4
- Cell Wall/Membrane/Envelope Metabolism: 2, 2
- Biomass and maintenance functions: 2, 2
- Gluconeogenesis: 2, 1
- Vitamin B6 metabolism: 2, 1
- Inorganic polyphosphates metabolism: 2, 1
- Aminosugar metabolism: 2, 5
- 1 2 Propanediol Catabolism: 1, 0
- Alternate Carbon: 1, 1
- Alternate Carbon, Butanediol Metabolism: 1, 2
- Amino acid metabolism: Cysteine and Methionine metabolism: 1, 1
- IMP Biosynthesis: 1, 2
- Glycerolipid metabolism: 1, 3
- Urea cycle/amino group metabolism: 1, 1
- Alanine, aspartate and glutamate metabolism: 1, 1
- Cell Envelope Biosynthesis, Cellulose Metabolism: 1, 1
- Alternate Carbon and Nitrogen source, Nucleotide Metabolism: 1, 0
- Other function: 1, 1
- Alternate Carbon and Nitrogen source, D Amino acids Metabolism: 1, 0
- Pyrimidine Biosynthesis: 1, 1
- Methionine Salvage: 1, 0
- Energy Metabolism: 1, 2
- Methane metabolism: 1, 2
- Phosphate and sulfur: 1, 0
- Cholesterol metabolism: 1, 3
- Vitamin B12 and protoheme metabolism: 1, 1
- Putative Transporters: 1, 0
- Photorespiration/Glyoxylate Degredation: 1, 1
- Calvin cycle/Pentose phosphate pathway: 1, 1
- Hydrogen production: 1, 2
- Teichoic acid biosynthesis: 1, 1
- Sulfite metabolism: 1, 0
- Citrate cycle (TCA cycle): 1, 1
- Fatty acid elongation: 1, 5
- L-alpha-aminoadipic acid (L-AAA) biosynthesis: 1, 0
- Laminarine Metabolism: 1, 2
- Membrane Metabolism: 1, 1
- Cofactor and Prosthetic Group Biosynthesis, Terpenoid backbone biosynthesis: 1, 1
- Cofactor biosynthesis: Folate biosynthesis: 1, 2
- Respiratory chain: 1, 6
- Other: 1, 0
- Aromatic Acid Breakdown: 1, 1
- Phenylalanine metabolism: 1, 0
- CoA Biosynthesis: 1, 1
- Translation: 1, 2
- Pyridoxine Metabolism: 1, 1
- Raffinose Metabolism: 1, 1
- Glycogen and sucrose metabolism: 1, 1
- FUM transport: 1, 1
- Thiamin Biosynthesis: 1, 1
- Tryptophan metabolism: 1, 4
- Amino sugar and nucleotide sugar metabolism: 1, 1

Biomass reaction Biomass reaction: 0.000223 10-Formyltetrahydrofolate + 0.513689 L-Alanine + 0.000223 S-Adenosyl-L-methionine + 0.295792 L-Arginine + 0.241055 L-Asparagine + 0.241055 L-Aspartate + 54.1248 ATP + 0.005205 Calcium + 0.005205 Chloride + 0.000576 Coenzyme A + 0.0001 Co2+ + 0.133508 CTP + 0.000709 Copper + 0.09158 L-Cysteine + 0.026166 DATP + 0.027017 DCTP + 0.027017 DGTP + 0.026166 DTTP + 0.000223 Flavin adenine dinucleotide oxidized + 0.006715 Fe2+ + 0.007808 Iron (Fe3+) + 0.26316 L-Glutamine + 0.26316 L-Glutamate + 0.612638 Glycine + 0.215096 GTP + 48.6015 H2O + 0.094738 L-Histidine + 0.290529 L-Isoleucine + 0.195193 Potassium + 0.450531 L-Leucine + 0.343161 L-Lysine + 0.153686 L-Methionine + 0.008675 Magnesium + 0.000223 5,10-Methylenetetrahydrofolate + 0.000691 Manganese + 0.0001 Menaquinol 8 + 0.001831 Nicotinamide adenine dinucleotide + 0.000447 Nicotinamide adenine dinucleotide phosphate + 0.185265 L-Phenylalanine + 0.221055 L-Proline + 0.000223 Pyridoxal 5'-phosphate + 0.000223 Riboflavin C17H20N4O6 + 0.215792 L-Serine + 0.004338 Sulfate + 0.000223 5,6,7,8-Tetrahydrofolate + 0.000223 Thiamine diphosphate + 0.253687 L-Threonine + 0.056843 L-Tryptophan + 0.137896 L-Tyrosine + 0.1 Undecaprenyl-diphospho-N-acetylmuramoyl-(N-acetylglucosamine)-L-ala-D-glu-meso-2,6-diaminopimeloyl-D-ala-D-ala + 0.144104 UTP + 0.423162 L-Valine + 0.000341 Zinc => 53.95 ADP + 53.95 H+ + 53.9457 Phosphate + 0.773903 Diphosphate